Pathway: Metabolic pathways - Bacteroides thetaiotaomicron VPI-5482 (part 1 of 6)
KEGG pathway bth01100
Organism: Bacteroides thetaiotaomicron VPI-5482 (Prokaryotes > Bacteria > Bacteroidota > Bacteroides)
Projected from a reference pathway through KEGG orthologs, so not all of it need apply to this organism.
Class: Pathway map

## Fatty acid biosynthesis, elongation (module M00083, complete in this genome)
Step 1: Acetyl-[acyl-carrier protein] + Malonyl-[acyl-carrier protein] <=> Acetoacetyl-[acp]. Acetyl-[acyl-carrier protein] + Malonyl-[acyl-carrier protein] <=> Acetoacetyl-[acp] + CO2 + Acyl-carrier protein (R04355, EC 2.3.1.179). Catalysed by 3-oxoacyl-[acyl-carrier-protein] synthase II: BT_3358.
Step 2: Acetoacetyl-[acp] <=> (3R)-3-Hydroxybutanoyl-[acyl-carrier protein]. (3R)-3-Hydroxybutanoyl-[acyl-carrier protein] + NADP+ <=> Acetoacetyl-[acp] + NADPH + H+ (R04533, EC 1.1.1.100). Catalysed by 3-oxoacyl-[acyl-carrier protein] reductase: BT_3771.
Step 3: (3R)-3-Hydroxybutanoyl-[acyl-carrier protein] <=> But-2-enoyl-[acyl-carrier protein]. (3R)-3-Hydroxybutanoyl-[acyl-carrier protein] <=> But-2-enoyl-[acyl-carrier protein] + H2O (R04428, EC 4.2.1.59). Catalysed by UDP-3-O-[3-hydroxymyristoyl] N-acetylglucosamine deacetylase / 3-hydroxyacyl-[acyl-carrier-protein] dehydratase: BT_4206.
Step 4: But-2-enoyl-[acyl-carrier protein] <=> Butyryl-[acp]. Butyryl-[acp] + NAD+ <=> But-2-enoyl-[acyl-carrier protein] + NADH + H+ (R04429, EC 1.3.1.9). Catalysed by enoyl-[acyl-carrier protein] reductase I: BT_4188; enoyl-[acyl-carrier protein] reductase II: BT_1555. Alternatively: Butyryl-[acp] + NADP+ <=> But-2-enoyl-[acyl-carrier protein] + NADPH + H+ (R04430, EC 1.3.1.10). Catalysed by enoyl-[acyl-carrier protein] reductase I: BT_4188.
Step 5: Butyryl-[acp] + Malonyl-[acyl-carrier protein] <=> 3-Oxohexanoyl-[acp]. Butyryl-[acp] + Malonyl-[acyl-carrier protein] <=> 3-Oxohexanoyl-[acp] + CO2 + Acyl-carrier protein (R04952, EC 2.3.1.179). Catalysed by 3-oxoacyl-[acyl-carrier-protein] synthase II: BT_3358.
Step 6: 3-Oxohexanoyl-[acp] <=> (3R)-3-Hydroxyhexanoyl-[acyl-carrier protein]. (3R)-3-Hydroxyhexanoyl-[acyl-carrier protein] + NADP+ <=> 3-Oxohexanoyl-[acp] + NADPH + H+ (R04953, EC 1.1.1.100). Catalysed by 3-oxoacyl-[acyl-carrier protein] reductase: BT_3771.
Step 7: (3R)-3-Hydroxyhexanoyl-[acyl-carrier protein] <=> trans-Hex-2-enoyl-[acp]. (3R)-3-Hydroxyhexanoyl-[acyl-carrier protein] <=> trans-Hex-2-enoyl-[acp] + H2O (R04954, EC 4.2.1.59). Catalysed by UDP-3-O-[3-hydroxymyristoyl] N-acetylglucosamine deacetylase / 3-hydroxyacyl-[acyl-carrier-protein] dehydratase: BT_4206.
Step 8: trans-Hex-2-enoyl-[acp] <=> Hexanoyl-[acp]. Hexanoyl-[acp] + NAD+ <=> trans-Hex-2-enoyl-[acp] + NADH + H+ (R04955, EC 1.3.1.9). Catalysed by enoyl-[acyl-carrier protein] reductase I: BT_4188; enoyl-[acyl-carrier protein] reductase II: BT_1555. Alternatively: Hexanoyl-[acp] + NADP+ <=> trans-Hex-2-enoyl-[acp] + NADPH + H+ (R04956, EC 1.3.1.10). Catalysed by enoyl-[acyl-carrier protein] reductase I: BT_4188.
Step 9: Hexanoyl-[acp] + Malonyl-[acyl-carrier protein] <=> 3-Oxooctanoyl-[acp]. Hexanoyl-[acp] + Malonyl-[acyl-carrier protein] <=> 3-Oxooctanoyl-[acp] + CO2 + Acyl-carrier protein (R04957, EC 2.3.1.179). Catalysed by 3-oxoacyl-[acyl-carrier-protein] synthase II: BT_3358.
Step 10: 3-Oxooctanoyl-[acp] <=> (3R)-3-Hydroxyoctanoyl-[acyl-carrier protein]. (3R)-3-Hydroxyoctanoyl-[acyl-carrier protein] + NADP+ <=> 3-Oxooctanoyl-[acp] + NADPH + H+ (R04536, EC 1.1.1.100). Catalysed by 3-oxoacyl-[acyl-carrier protein] reductase: BT_3771.
Step 11: (3R)-3-Hydroxyoctanoyl-[acyl-carrier protein] <=> trans-Oct-2-enoyl-[acp]. (3R)-3-Hydroxyoctanoyl-[acyl-carrier protein] <=> trans-Oct-2-enoyl-[acp] + H2O (R04537, EC 4.2.1.59). Catalysed by UDP-3-O-[3-hydroxymyristoyl] N-acetylglucosamine deacetylase / 3-hydroxyacyl-[acyl-carrier-protein] dehydratase: BT_4206.
Step 12: trans-Oct-2-enoyl-[acp] <=> Octanoyl-[acp]. Octanoyl-[acp] + NAD+ <=> trans-Oct-2-enoyl-[acp] + NADH + H+ (R04958, EC 1.3.1.9). Catalysed by enoyl-[acyl-carrier protein] reductase I: BT_4188; enoyl-[acyl-carrier protein] reductase II: BT_1555. Alternatively: Octanoyl-[acp] + NADP+ <=> trans-Oct-2-enoyl-[acp] + NADPH + H+ (R04959, EC 1.3.1.10). Catalysed by enoyl-[acyl-carrier protein] reductase I: BT_4188.
Step 13: Octanoyl-[acp] + Malonyl-[acyl-carrier protein] <=> 3-Oxodecanoyl-[acp]. Octanoyl-[acp] + Malonyl-[acyl-carrier protein] <=> 3-Oxodecanoyl-[acp] + CO2 + Acyl-carrier protein (R04960, EC 2.3.1.179). Catalysed by 3-oxoacyl-[acyl-carrier-protein] synthase II: BT_3358.
Step 14: 3-Oxodecanoyl-[acp] <=> (3R)-3-Hydroxydecanoyl-[acyl-carrier protein]. (3R)-3-Hydroxydecanoyl-[acyl-carrier protein] + NADP+ <=> 3-Oxodecanoyl-[acp] + NADPH (R04534, EC 1.1.1.100). Catalysed by 3-oxoacyl-[acyl-carrier protein] reductase: BT_3771.
Step 15: (3R)-3-Hydroxydecanoyl-[acyl-carrier protein] <=> trans-Dec-2-enoyl-[acp]. (3R)-3-Hydroxydecanoyl-[acyl-carrier protein] <=> trans-Dec-2-enoyl-[acp] + H2O (R04535, EC 4.2.1.59). Catalysed by UDP-3-O-[3-hydroxymyristoyl] N-acetylglucosamine deacetylase / 3-hydroxyacyl-[acyl-carrier-protein] dehydratase: BT_4206.
Step 16: trans-Dec-2-enoyl-[acp] <=> Decanoyl-[acp]. Decanoyl-[acp] + NAD+ <=> trans-Dec-2-enoyl-[acp] + NADH + H+ (R04961, EC 1.3.1.9). Catalysed by enoyl-[acyl-carrier protein] reductase I: BT_4188; enoyl-[acyl-carrier protein] reductase II: BT_1555. Alternatively: Decanoyl-[acp] + NADP+ <=> trans-Dec-2-enoyl-[acp] + NADPH + H+ (R04962, EC 1.3.1.10). Catalysed by enoyl-[acyl-carrier protein] reductase I: BT_4188.
Step 17: Decanoyl-[acp] + Malonyl-[acyl-carrier protein] <=> 3-Oxododecanoyl-[acp]. Decanoyl-[acp] + Malonyl-[acyl-carrier protein] <=> 3-Oxododecanoyl-[acp] + CO2 + Acyl-carrier protein (R04963, EC 2.3.1.179). Catalysed by 3-oxoacyl-[acyl-carrier-protein] synthase II: BT_3358.
Step 18: 3-Oxododecanoyl-[acp] <=> (3R)-3-Hydroxydodecanoyl-[acyl-carrier protein]. (3R)-3-Hydroxydodecanoyl-[acyl-carrier protein] + NADP+ <=> 3-Oxododecanoyl-[acp] + NADPH + H+ (R04964, EC 1.1.1.100). Catalysed by 3-oxoacyl-[acyl-carrier protein] reductase: BT_3771.
Step 19: (3R)-3-Hydroxydodecanoyl-[acyl-carrier protein] <=> trans-Dodec-2-enoyl-[acp]. (3R)-3-Hydroxydodecanoyl-[acyl-carrier protein] <=> trans-Dodec-2-enoyl-[acp] + H2O (R04965, EC 4.2.1.59). Catalysed by UDP-3-O-[3-hydroxymyristoyl] N-acetylglucosamine deacetylase / 3-hydroxyacyl-[acyl-carrier-protein] dehydratase: BT_4206.
Step 20: trans-Dodec-2-enoyl-[acp] <=> Dodecanoyl-[acyl-carrier protein]. Dodecanoyl-[acyl-carrier protein] + NAD+ <=> trans-Dodec-2-enoyl-[acp] + NADH + H+ (R04724, EC 1.3.1.9). Catalysed by enoyl-[acyl-carrier protein] reductase I: BT_4188; enoyl-[acyl-carrier protein] reductase II: BT_1555. Alternatively: Dodecanoyl-[acyl-carrier protein] + NADP+ <=> trans-Dodec-2-enoyl-[acp] + NADPH + H+ (R04725, EC 1.3.1.10). Catalysed by enoyl-[acyl-carrier protein] reductase I: BT_4188.
Step 21: Dodecanoyl-[acyl-carrier protein] + Malonyl-[acyl-carrier protein] <=> 3-Oxotetradecanoyl-[acp]. Dodecanoyl-[acyl-carrier protein] + Malonyl-[acyl-carrier protein] <=> 3-Oxotetradecanoyl-[acp] + CO2 + Acyl-carrier protein (R04726, EC 2.3.1.179). Catalysed by 3-oxoacyl-[acyl-carrier-protein] synthase II: BT_3358.
Step 22: 3-Oxotetradecanoyl-[acp] <=> (3R)-3-Hydroxytetradecanoyl-[acyl-carrier protein]. (3R)-3-Hydroxytetradecanoyl-[acyl-carrier protein] + NADP+ <=> 3-Oxotetradecanoyl-[acp] + NADPH + H+ (R04566, EC 1.1.1.100). Catalysed by 3-oxoacyl-[acyl-carrier protein] reductase: BT_3771.
Step 23: (3R)-3-Hydroxytetradecanoyl-[acyl-carrier protein] <=> trans-Tetradec-2-enoyl-[acp]. (3R)-3-Hydroxytetradecanoyl-[acyl-carrier protein] <=> trans-Tetradec-2-enoyl-[acp] + H2O (R04568, EC 4.2.1.59). Catalysed by UDP-3-O-[3-hydroxymyristoyl] N-acetylglucosamine deacetylase / 3-hydroxyacyl-[acyl-carrier-protein] dehydratase: BT_4206.
Step 24: trans-Tetradec-2-enoyl-[acp] <=> Tetradecanoyl-[acp]. Tetradecanoyl-[acp] + NAD+ <=> trans-Tetradec-2-enoyl-[acp] + NADH + H+ (R04966, EC 1.3.1.9). Catalysed by enoyl-[acyl-carrier protein] reductase I: BT_4188; enoyl-[acyl-carrier protein] reductase II: BT_1555. Alternatively: Tetradecanoyl-[acp] + NADP+ <=> trans-Tetradec-2-enoyl-[acp] + NADPH + H+ (R04967, EC 1.3.1.10). Catalysed by enoyl-[acyl-carrier protein] reductase I: BT_4188.
Step 25: Tetradecanoyl-[acp] + Malonyl-[acyl-carrier protein] <=> 3-Oxohexadecanoyl-[acp]. Tetradecanoyl-[acp] + Malonyl-[acyl-carrier protein] <=> 3-Oxohexadecanoyl-[acp] + CO2 + Acyl-carrier protein (R04968, EC 2.3.1.179). Catalysed by 3-oxoacyl-[acyl-carrier-protein] synthase II: BT_3358.
Step 26: 3-Oxohexadecanoyl-[acp] <=> (3R)-3-Hydroxypalmitoyl-[acyl-carrier protein]. (3R)-3-Hydroxypalmitoyl-[acyl-carrier protein] + NADP+ <=> 3-Oxohexadecanoyl-[acp] + NADPH + H+ (R04543, EC 1.1.1.100). Catalysed by 3-oxoacyl-[acyl-carrier protein] reductase: BT_3771.
Step 27: (3R)-3-Hydroxypalmitoyl-[acyl-carrier protein] <=> trans-Hexadec-2-enoyl-[acp]. (3R)-3-Hydroxypalmitoyl-[acyl-carrier protein] <=> trans-Hexadec-2-enoyl-[acp] + H2O (R04544, EC 4.2.1.59). Catalysed by UDP-3-O-[3-hydroxymyristoyl] N-acetylglucosamine deacetylase / 3-hydroxyacyl-[acyl-carrier-protein] dehydratase: BT_4206.
Step 28: trans-Hexadec-2-enoyl-[acp] <=> Hexadecanoyl-[acp]. Hexadecanoyl-[acp] + NAD+ <=> trans-Hexadec-2-enoyl-[acp] + NADH + H+ (R04969, EC 1.3.1.9). Catalysed by enoyl-[acyl-carrier protein] reductase I: BT_4188; enoyl-[acyl-carrier protein] reductase II: BT_1555. Alternatively: Hexadecanoyl-[acp] + NADP+ <=> trans-Hexadec-2-enoyl-[acp] + NADPH + H+ (R04970, EC 1.3.1.10). Catalysed by enoyl-[acyl-carrier protein] reductase I: BT_4188.

## Citrate cycle (TCA cycle, Krebs cycle) (module M00009, complete in this genome)
Step 1: Acetyl-CoA + Oxaloacetate <=> Citrate. Citrate + CoA <=> Acetyl-CoA + H2O + Oxaloacetate (R00351, EC 2.3.3.1, 2.3.3.5). Catalysed by citrate synthase: BT_2070.
Step 2: Citrate <=> Isocitrate. Citrate <=> cis-Aconitate + H2O (R01325, EC 4.2.1.3). Catalysed by aconitate hydratase: BT_2072. Then: Isocitrate <=> cis-Aconitate + H2O (R01900, EC 4.2.1.3). Catalysed by aconitate hydratase: BT_2072. Alternatively: Citrate <=> Isocitrate (R01324, EC 4.2.1.3). Catalysed by aconitate hydratase: BT_2072.
Step 3: Isocitrate <=> 2-Oxoglutarate. Isocitrate + NADP+ <=> Oxalosuccinate + NADPH + H+ (R01899, EC 1.1.1.42). Catalysed by isocitrate dehydrogenase: BT_2071. Then: Oxalosuccinate <=> 2-Oxoglutarate + CO2 (R00268, EC 1.1.1.42). Catalysed by isocitrate dehydrogenase: BT_2071. Alternatively: Isocitrate + NADP+ <=> 2-Oxoglutarate + CO2 + NADPH + H+ (R00267, EC 1.1.1.42). Catalysed by isocitrate dehydrogenase: BT_2071.
Step 4: 2-Oxoglutarate + Enzyme N6-(lipoyl)lysine => [Dihydrolipoyllysine-residue succinyltransferase] S-succinyldihydrolipoyllysine. Reaction R00621 then R03316 or R01700. No gene is listed for this step.
Step 5: [Dihydrolipoyllysine-residue succinyltransferase] S-succinyldihydrolipoyllysine => Succinyl-CoA + Enzyme N6-(dihydrolipoyl)lysine. Succinyl-CoA + Enzyme N6-(dihydrolipoyl)lysine <=> CoA + [Dihydrolipoyllysine-residue succinyltransferase] S-succinyldihydrolipoyllysine (R02570, EC 2.3.1.61). Catalysed by 2-oxoglutarate dehydrogenase E2 component (dihydrolipoamide succinyltransferase): BT_0311.
Step 6: Enzyme N6-(dihydrolipoyl)lysine <=> Enzyme N6-(lipoyl)lysine. Enzyme N6-(dihydrolipoyl)lysine + NAD+ <=> Enzyme N6-(lipoyl)lysine + NADH + H+ (R07618, EC 1.8.1.4). Catalysed by dihydrolipoyl dehydrogenase: BT_0309, BT_3186.
  Alternative to steps 4-5: 2-Oxoglutarate <=> Succinyl-CoA. 2 Reduced ferredoxin + Succinyl-CoA + CO2 + 2 H+ <=> 2 Oxidized ferredoxin + 2-Oxoglutarate + CoA (R01197, EC 1.2.7.11, 1.2.7.3). Catalysed by 2-oxoglutarate/2-oxoacid ferredoxin oxidoreductase subunit alpha: BT_0331, BT_2836; 2-oxoglutarate/2-oxoacid ferredoxin oxidoreductase subunit beta: BT_0330, BT_2837; 2-oxoglutarate ferredoxin oxidoreductase subunit delta: BT_0333; 2-oxoglutarate ferredoxin oxidoreductase subunit gamma: BT_0329.
Step 7: Succinyl-CoA <=> Succinate. ATP + Succinate + CoA <=> ADP + Orthophosphate + Succinyl-CoA (R00405, EC 6.2.1.5). Catalysed by succinyl-CoA synthetase alpha subunit: BT_0787; succinyl-CoA synthetase beta subunit: BT_0788.
Step 8: Succinate <=> Fumarate. Quinone + Succinate <=> Hydroquinone + Fumarate (R02164, EC 1.3.5.1). Catalysed by succinate dehydrogenase flavoprotein subunit: BT_3054; succinate dehydrogenase iron-sulfur subunit: BT_3055; succinate dehydrogenase cytochrome b subunit: BT_3053.
Step 9: Fumarate <=> (S)-Malate. (S)-Malate <=> Fumarate + H2O (R01082, EC 4.2.1.2). Catalysed by fumarate hydratase, class I: BT_2256.
Step 10: (S)-Malate <=> Oxaloacetate. (S)-Malate + NAD+ <=> Oxaloacetate + NADH + H+ (R00342, EC 1.1.1.37). Catalysed by malate dehydrogenase: BT_2510, BT_3911.

## Tetrahydrofolate biosynthesis, GTP => THF (module M00126, complete in this genome)
Step 1: GTP <=> Formamidopyrimidine nucleoside triphosphate. GTP + H2O <=> Formamidopyrimidine nucleoside triphosphate (R00428, EC 3.5.4.16). Catalysed by GTP cyclohydrolase IA: BT_3931.
Step 2: Formamidopyrimidine nucleoside triphosphate <=> 2,5-Diaminopyrimidine nucleoside triphosphate. Formamidopyrimidine nucleoside triphosphate + H2O <=> 2,5-Diaminopyrimidine nucleoside triphosphate + Formate (R05046, EC 3.5.4.16). Catalysed by GTP cyclohydrolase IA: BT_3931.
Step 3: 2,5-Diaminopyrimidine nucleoside triphosphate <=> 2,5-Diamino-6-(5'-triphosphoryl-3',4'-trihydroxy-2'-oxopentyl)-amino-4-oxopyrimidine (R05048, EC 3.5.4.16). Catalysed by GTP cyclohydrolase IA: BT_3931.
Step 4: 2,5-Diamino-6-(5'-triphosphoryl-3',4'-trihydroxy-2'-oxopentyl)-amino-4-oxopyrimidine <=> 7,8-Dihydroneopterin 3'-triphosphate. 7,8-Dihydroneopterin 3'-triphosphate + H2O <=> 2,5-Diamino-6-(5'-triphosphoryl-3',4'-trihydroxy-2'-oxopentyl)-amino-4-oxopyrimidine (R04639, EC 3.5.4.16). Catalysed by GTP cyclohydrolase IA: BT_3931.
Step 5: 7,8-Dihydroneopterin 3'-triphosphate <=> Dihydroneopterin phosphate. Reaction R04638. No gene is listed for this step.
Step 6: Dihydroneopterin phosphate <=> 7,8-Dihydroneopterin. Reaction R04621. No gene is listed for this step.
  Alternative to steps 5-6: 7,8-Dihydroneopterin 3'-triphosphate <=> 7,8-Dihydroneopterin. 7,8-Dihydroneopterin 3'-triphosphate + 3 H2O <=> 7,8-Dihydroneopterin + 3 Orthophosphate (R04620, EC 3.1.3.1). Catalysed by alkaline phosphatase: BT_3708.
Step 7: 7,8-Dihydroneopterin <=> 6-(Hydroxymethyl)-7,8-dihydropterin. 7,8-Dihydroneopterin <=> Glycolaldehyde + 6-(Hydroxymethyl)-7,8-dihydropterin (R03504, EC 4.1.2.25). Catalysed by 7,8-dihydroneopterin aldolase/epimerase/oxygenase: BT_2149.
Step 8: 6-(Hydroxymethyl)-7,8-dihydropterin <=> 6-Hydroxymethyl-7,8-dihydropterin diphosphate. ATP + 6-(Hydroxymethyl)-7,8-dihydropterin <=> AMP + 6-Hydroxymethyl-7,8-dihydropterin diphosphate (R03503, EC 2.7.6.3). Catalysed by 2-amino-4-hydroxy-6-hydroxymethyldihydropteridine diphosphokinase: BT_0744, BT_3216.
Step 9: From the product of step 7: 6-(Hydroxymethyl)-7,8-dihydropterin <=> Dihydropteroate. 6-(Hydroxymethyl)-7,8-dihydropterin + 4-Aminobenzoate <=> Dihydropteroate + H2O (R03066, EC 2.5.1.15). Catalysed by dihydropteroate synthase: BT_3646.
Step 10: From the product of step 8: 6-Hydroxymethyl-7,8-dihydropterin diphosphate <=> Dihydropteroate. 6-Hydroxymethyl-7,8-dihydropterin diphosphate + 4-Aminobenzoate <=> Diphosphate + Dihydropteroate (R03067, EC 2.5.1.15). Catalysed by dihydropteroate synthase: BT_3646.
Step 11: Dihydropteroate <=> Dihydrofolate. ATP + Dihydropteroate + L-Glutamate <=> ADP + Orthophosphate + Dihydrofolate (R02237, EC 6.3.2.12, 6.3.2.17). Catalysed by dihydrofolate synthase / folylpolyglutamate synthase: BT_1335.
Step 12: Dihydrofolate <=> Tetrahydrofolate. Tetrahydrofolate + NAD+ <=> Dihydrofolate + NADH + H+ (R00936, EC 1.5.1.3). Catalysed by dihydrofolate reductase: BT_2048. Alternatively: Tetrahydrofolate + NADP+ <=> Dihydrofolate + NADPH + H+ (R00939, EC 1.5.1.3). Catalysed by dihydrofolate reductase: BT_2048.

## Pentose phosphate pathway (Pentose phosphate cycle) (module M00004, complete in this genome)
Step 1: beta-D-Glucose 6-phosphate <=> D-Glucono-1,5-lactone 6-phosphate. beta-D-Glucose 6-phosphate + NADP+ <=> D-Glucono-1,5-lactone 6-phosphate + NADPH + H+ (R02736, EC 1.1.1.363, 1.1.1.49). Catalysed by glucose-6-phosphate 1-dehydrogenase: BT_1221. Alternatively: beta-D-Glucose 6-phosphate + NAD+ <=> D-Glucono-1,5-lactone 6-phosphate + NADH + H+ (R10907, EC 1.1.1.363). Catalysed by glucose-6-phosphate 1-dehydrogenase: BT_1221.
Step 2: D-Glucono-1,5-lactone 6-phosphate <=> 6-Phospho-D-gluconate. D-Glucono-1,5-lactone 6-phosphate + H2O <=> 6-Phospho-D-gluconate (R02035, EC 3.1.1.31). Catalysed by 6-phosphogluconolactonase: BT_1220; 6-phosphogluconolactonase: BT_1122, BT_4399.
Step 3: 6-Phospho-D-gluconate <=> D-Ribulose 5-phosphate. 6-Phospho-D-gluconate + NADP+ <=> D-Ribulose 5-phosphate + CO2 + NADPH + H+ (R01528, EC 1.1.1.44). Catalysed by 6-phosphogluconate dehydrogenase: BT_1222. Alternatively: 6-Phospho-D-gluconate + NAD+ <=> D-Ribulose 5-phosphate + CO2 + NADH + H+ (R10221, EC 1.1.1.343). Catalysed by 6-phosphogluconate dehydrogenase: BT_1222.
Step 4: D-Ribulose 5-phosphate <=> D-Xylulose 5-phosphate (R01529, EC 5.1.3.1). Catalysed by ribulose-phosphate 3-epimerase: BT_3946.
Step 5: From the product of step 3: D-Ribulose 5-phosphate <=> D-Ribose 5-phosphate. D-Ribose 5-phosphate <=> D-Ribulose 5-phosphate (R01056, EC 5.3.1.6). Catalysed by ribose 5-phosphate isomerase A: BT_1986; ribose 5-phosphate isomerase B: BT_0346.
Step 6: D-Ribose 5-phosphate + D-Xylulose 5-phosphate <=> Sedoheptulose 7-phosphate + D-Glyceraldehyde 3-phosphate. Sedoheptulose 7-phosphate + D-Glyceraldehyde 3-phosphate <=> D-Ribose 5-phosphate + D-Xylulose 5-phosphate (R01641, EC 2.2.1.1). Catalysed by transketolase: BT_0347.
Step 7: Sedoheptulose 7-phosphate + D-Glyceraldehyde 3-phosphate <=> D-Erythrose 4-phosphate + D-Fructose 6-phosphate (R08575, EC 2.2.1.2). Catalysed by transaldolase: BT_1658.
Step 8: D-Erythrose 4-phosphate + D-Xylulose 5-phosphate <=> D-Fructose 6-phosphate + D-Glyceraldehyde 3-phosphate. D-Fructose 6-phosphate + D-Glyceraldehyde 3-phosphate <=> D-Erythrose 4-phosphate + D-Xylulose 5-phosphate (R01067, EC 2.2.1.1). Catalysed by transketolase: BT_0347.
Step 9: D-Fructose 6-phosphate <=> alpha-D-Glucose 6-phosphate. alpha-D-Glucose 6-phosphate <=> D-Fructose 6-phosphate (R13199, EC 5.3.1.9). Catalysed by glucose-6-phosphate isomerase: BT_2124.
Step 10: alpha-D-Glucose 6-phosphate <=> beta-D-Glucose 6-phosphate (R02739, EC 5.3.1.9). Catalysed by glucose-6-phosphate isomerase: BT_2124.

## Valine/isoleucine biosynthesis, pyruvate => valine / 2-oxobutanoate => isoleucine (module M00019, complete in this genome)
Step 1: Pyruvate <=> (S)-2-Acetolactate. (S)-2-Acetolactate + CO2 <=> 2 Pyruvate (R00226, EC 2.2.1.6). Catalysed by acetolactate synthase I/II/III large subunit: BT_2077; acetolactate synthase I/III small subunit: BT_2076.
Step 2: (S)-2-Acetolactate <=> 3-Hydroxy-3-methyl-2-oxobutanoic acid (R05071, EC 1.1.1.86). Catalysed by ketol-acid reductoisomerase: BT_2074.
Step 3: 3-Hydroxy-3-methyl-2-oxobutanoic acid => (R)-2,3-Dihydroxy-3-methylbutanoate. (R)-2,3-Dihydroxy-3-methylbutanoate + NADP+ <=> 3-Hydroxy-3-methyl-2-oxobutanoic acid + NADPH + H+ (R04440, EC 1.1.1.86). Catalysed by ketol-acid reductoisomerase: BT_2074.
  Alternative to steps 2-3: (S)-2-Acetolactate => (R)-2,3-Dihydroxy-3-methylbutanoate. (R)-2,3-Dihydroxy-3-methylbutanoate + NADP+ <=> (S)-2-Acetolactate + NADPH + H+ (R04439, EC 1.1.1.86). Catalysed by ketol-acid reductoisomerase: BT_2074.
Step 4: (R)-2,3-Dihydroxy-3-methylbutanoate <=> 3-Methyl-2-oxobutanoic acid. (R)-2,3-Dihydroxy-3-methylbutanoate <=> 3-Methyl-2-oxobutanoic acid + H2O (R04441, EC 4.2.1.9). Catalysed by dihydroxy-acid dehydratase: BT_2078.
Step 5: 3-Methyl-2-oxobutanoic acid <=> L-Valine. L-Valine + 2-Oxoglutarate <=> 3-Methyl-2-oxobutanoic acid + L-Glutamate (R01214, EC 2.6.1.42). Catalysed by branched-chain amino acid aminotransferase: BT_3892.
Step 6: New starting compound: 2-Oxobutanoate <=> (S)-2-Aceto-2-hydroxybutanoate. Pyruvate + 2-Oxobutanoate <=> (S)-2-Aceto-2-hydroxybutanoate + CO2 (R08648, EC 2.2.1.6). Catalysed by acetolactate synthase I/II/III large subunit: BT_2077; acetolactate synthase I/III small subunit: BT_2076.
Step 7: (S)-2-Aceto-2-hydroxybutanoate <=> (R)-3-Hydroxy-3-methyl-2-oxopentanoate (R05069, EC 1.1.1.86). Catalysed by ketol-acid reductoisomerase: BT_2074.
Step 8: (R)-3-Hydroxy-3-methyl-2-oxopentanoate => (R)-2,3-Dihydroxy-3-methylpentanoate. (R)-2,3-Dihydroxy-3-methylpentanoate + NADP+ <=> (R)-3-Hydroxy-3-methyl-2-oxopentanoate + NADPH + H+ (R05068, EC 1.1.1.86). Catalysed by ketol-acid reductoisomerase: BT_2074.
Step 9: (R)-2,3-Dihydroxy-3-methylpentanoate <=> (S)-3-Methyl-2-oxopentanoic acid. (R)-2,3-Dihydroxy-3-methylpentanoate <=> (S)-3-Methyl-2-oxopentanoic acid + H2O (R05070, EC 4.2.1.9). Catalysed by dihydroxy-acid dehydratase: BT_2078.
Step 10: (S)-3-Methyl-2-oxopentanoic acid <=> L-Isoleucine. L-Isoleucine + 2-Oxoglutarate <=> (S)-3-Methyl-2-oxopentanoic acid + L-Glutamate (R02199, EC 2.6.1.42). Catalysed by branched-chain amino acid aminotransferase: BT_3892.

## Histidine biosynthesis, PRPP => histidine (module M00026, complete in this genome)
Step 1: 5-Phospho-alpha-D-ribose 1-diphosphate <=> 1-(5-Phospho-D-ribosyl)-ATP. 1-(5-Phospho-D-ribosyl)-ATP + Diphosphate <=> ATP + 5-Phospho-alpha-D-ribose 1-diphosphate (R01071, EC 2.4.2.17). Catalysed by ATP phosphoribosyltransferase: BT_0200.
Step 2: 1-(5-Phospho-D-ribosyl)-ATP <=> Phosphoribosyl-AMP. 1-(5-Phospho-D-ribosyl)-ATP + H2O <=> Phosphoribosyl-AMP + Diphosphate (R04035, EC 3.6.1.31). Catalysed by phosphoribosyl-AMP cyclohydrolase / phosphoribosyl-ATP pyrophosphohydrolase: BT_1377.
Step 3: Phosphoribosyl-AMP <=> 5-(5-Phospho-D-ribosylaminoformimino)-1-(5-phosphoribosyl)-imidazole-4-carboxamide. Phosphoribosyl-AMP + H2O <=> 5-(5-Phospho-D-ribosylaminoformimino)-1-(5-phosphoribosyl)-imidazole-4-carboxamide (R04037, EC 3.5.4.19). Catalysed by phosphoribosyl-AMP cyclohydrolase / phosphoribosyl-ATP pyrophosphohydrolase: BT_1377.
Step 4: 5-(5-Phospho-D-ribosylaminoformimino)-1-(5-phosphoribosyl)-imidazole-4-carboxamide <=> N-(5'-Phospho-D-1'-ribulosylformimino)-5-amino-1-(5''-phospho-D-ribosyl)-4-imidazolecarboxamide (R04640, EC 5.3.1.16). Catalysed by phosphoribosylformimino-5-aminoimidazole carboxamide ribotide isomerase: BT_1379.
Step 5: N-(5'-Phospho-D-1'-ribulosylformimino)-5-amino-1-(5''-phospho-D-ribosyl)-4-imidazolecarboxamide <=> D-erythro-1-(Imidazol-4-yl)glycerol 3-phosphate. N-(5'-Phospho-D-1'-ribulosylformimino)-5-amino-1-(5''-phospho-D-ribosyl)-4-imidazolecarboxamide + L-Glutamine <=> D-erythro-1-(Imidazol-4-yl)glycerol 3-phosphate + 1-(5'-Phosphoribosyl)-5-amino-4-imidazolecarboxamide + L-Glutamate (R04558, EC 4.3.2.10). Catalysed by imidazole glycerol-phosphate synthase subunit HisF: BT_1378; imidazole glycerol-phosphate synthase subunit HisH: BT_1380.
Step 6: D-erythro-1-(Imidazol-4-yl)glycerol 3-phosphate <=> 3-(Imidazol-4-yl)-2-oxopropyl phosphate. D-erythro-1-(Imidazol-4-yl)glycerol 3-phosphate <=> 3-(Imidazol-4-yl)-2-oxopropyl phosphate + H2O (R03457, EC 4.2.1.19). Catalysed by imidazoleglycerol-phosphate dehydratase / histidinol-phosphatase: BT_0203.
Step 7: 3-(Imidazol-4-yl)-2-oxopropyl phosphate <=> L-Histidinol phosphate. L-Histidinol phosphate + 2-Oxoglutarate <=> 3-(Imidazol-4-yl)-2-oxopropyl phosphate + L-Glutamate (R03243, EC 2.6.1.9). Catalysed by histidinol-phosphate aminotransferase: BT_0202.
Step 8: L-Histidinol phosphate <=> L-Histidinol. L-Histidinol phosphate + H2O <=> L-Histidinol + Orthophosphate (R03013, EC 3.1.3.15). Catalysed by imidazoleglycerol-phosphate dehydratase / histidinol-phosphatase: BT_0203; histidinol-phosphatase (PHP family): BT_1478, BT_4257.
Step 9: L-Histidinol <=> L-Histidinal. L-Histidinol + NAD+ <=> L-Histidinal + NADH + H+ (R03012, EC 1.1.1.23). Catalysed by histidinol dehydrogenase: BT_0201.
Step 10: L-Histidinal <=> L-Histidine. L-Histidinal + H2O + NAD+ <=> L-Histidine + NADH + H+ (R01163, EC 1.1.1.23). Catalysed by histidinol dehydrogenase: BT_0201.

## Glycolysis (Embden-Meyerhof pathway), glucose => pyruvate (module M00001, complete in this genome)
Step 1: alpha-D-Glucose <=> alpha-D-Glucose 6-phosphate. ATP + alpha-D-Glucose <=> ADP + alpha-D-Glucose 6-phosphate (R01786, EC 2.7.1.1, 2.7.1.2). Catalysed by hexokinase: BT_2430; glucokinase: BT_2493, BT_3600, BT_4654.
Step 2: alpha-D-Glucose 6-phosphate <=> D-Fructose 6-phosphate. Reaction R13199 (BT_2124), as in step 9 of module M00004.
Step 3: D-Fructose 6-phosphate <=> D-Fructose 1,6-bisphosphate. ATP + D-Fructose 6-phosphate <=> ADP + D-Fructose 1,6-bisphosphate (R00756, EC 2.7.1.11). Catalysed by 6-phosphofructokinase 1: BT_1102, BT_2062; ATP-dependent phosphofructokinase / diphosphate-dependent phosphofructokinase: BT_3356.
Step 4: D-Fructose 1,6-bisphosphate <=> Glycerone phosphate + D-Glyceraldehyde 3-phosphate (R01068, EC 4.1.2.13). Catalysed by fructose-bisphosphate aldolase, class II: BT_1691; fructose-bisphosphate aldolase, class I: BT_1106, BT_1659.
Step 5: Glycerone phosphate <=> D-Glyceraldehyde 3-phosphate. D-Glyceraldehyde 3-phosphate <=> Glycerone phosphate (R01015, EC 5.3.1.1). Catalysed by triosephosphate isomerase (TIM): BT_3929.
Step 6: D-Glyceraldehyde 3-phosphate <=> 3-Phospho-D-glyceroyl phosphate. D-Glyceraldehyde 3-phosphate + Orthophosphate + NAD+ <=> 3-Phospho-D-glyceroyl phosphate + NADH + H+ (R01061, EC 1.2.1.12). Catalysed by glyceraldehyde 3-phosphate dehydrogenase (phosphorylating): BT_4263.
Step 7: 3-Phospho-D-glyceroyl phosphate <=> 3-Phospho-D-glycerate. ATP + 3-Phospho-D-glycerate <=> ADP + 3-Phospho-D-glyceroyl phosphate (R01512, EC 2.7.2.3). Catalysed by phosphoglycerate kinase: BT_1672.
Step 8: 3-Phospho-D-glycerate <=> 2-Phospho-D-glycerate. 2-Phospho-D-glycerate <=> 3-Phospho-D-glycerate (R01518, EC 5.4.2.11, 5.4.2.12). Catalysed by 2,3-bisphosphoglycerate-dependent phosphoglycerate mutase: BT_1105, BT_1660; 2,3-bisphosphoglycerate-independent phosphoglycerate mutase: BT_3419; 2,3-bisphosphoglycerate-independent phosphoglycerate mutase: BT_2402.
Step 9: 2-Phospho-D-glycerate <=> Phosphoenolpyruvate. 2-Phospho-D-glycerate <=> Phosphoenolpyruvate + H2O (R00658, EC 4.2.1.11). Catalysed by enolase 1/2/3: BT_4572.
Step 10: Phosphoenolpyruvate <=> Pyruvate. ATP + Pyruvate <=> ADP + Phosphoenolpyruvate (R00200, EC 2.7.1.40). Catalysed by pyruvate kinase: BT_2841.

## Riboflavin biosynthesis, plants and bacteria, GTP => riboflavin/FMN/FAD (module M00125, complete in this genome)
Step 1: GTP <=> 2,5-Diamino-6-(5-phospho-D-ribosylamino)pyrimidin-4(3H)-one. GTP + 4 H2O <=> Formate + 2,5-Diamino-6-(5-phospho-D-ribosylamino)pyrimidin-4(3H)-one + 2 Orthophosphate (R00425, EC 3.5.4.25). Catalysed by 3,4-dihydroxy 2-butanone 4-phosphate synthase / GTP cyclohydrolase II: BT_2416.
Step 2: 2,5-Diamino-6-(5-phospho-D-ribosylamino)pyrimidin-4(3H)-one <=> 5-Amino-6-(5'-phosphoribosylamino)uracil. 2,5-Diamino-6-(5-phospho-D-ribosylamino)pyrimidin-4(3H)-one + H2O <=> 5-Amino-6-(5'-phosphoribosylamino)uracil + Ammonia (R03459, EC 3.5.4.26). Catalysed by diaminohydroxyphosphoribosylaminopyrimidine deaminase / 5-amino-6-(5-phosphoribosylamino)uracil reductase: BT_3728.
Step 3: 5-Amino-6-(5'-phosphoribosylamino)uracil <=> 5-Amino-6-(5'-phospho-D-ribitylamino)uracil. 5-Amino-6-(5'-phospho-D-ribitylamino)uracil + NADP+ <=> 5-Amino-6-(5'-phosphoribosylamino)uracil + NADPH + H+ (R03458, EC 1.1.1.193). Catalysed by diaminohydroxyphosphoribosylaminopyrimidine deaminase / 5-amino-6-(5-phosphoribosylamino)uracil reductase: BT_3728.
Step 4: 5-Amino-6-(5'-phospho-D-ribitylamino)uracil <=> 5-Amino-6-(1-D-ribitylamino)uracil. 5-Amino-6-(5'-phospho-D-ribitylamino)uracil + H2O <=> 5-Amino-6-(1-D-ribitylamino)uracil + Orthophosphate (R07280, EC 3.1.3.104). Catalysed by 5-amino-6-(5-phospho-D-ribitylamino)uracil phosphatase: BT_0970.
Step 5: New starting compound: D-Ribulose 5-phosphate <=> L-3,4-Dihydroxybutan-2-one 4-phosphate. D-Ribulose 5-phosphate <=> L-3,4-Dihydroxybutan-2-one 4-phosphate + Formate (R07281, EC 4.1.99.12). Catalysed by 3,4-dihydroxy 2-butanone 4-phosphate synthase / GTP cyclohydrolase II: BT_2416.
Step 6: 5-Amino-6-(1-D-ribitylamino)uracil + L-3,4-Dihydroxybutan-2-one 4-phosphate <=> 6,7-Dimethyl-8-(D-ribityl)lumazine. 5-Amino-6-(1-D-ribitylamino)uracil + L-3,4-Dihydroxybutan-2-one 4-phosphate <=> 6,7-Dimethyl-8-(D-ribityl)lumazine + 2 H2O + Orthophosphate (R04457, EC 2.5.1.78). Catalysed by 6,7-dimethyl-8-ribityllumazine synthase: BT_4253.
Step 7: 6,7-Dimethyl-8-(D-ribityl)lumazine <=> Riboflavin. 2 6,7-Dimethyl-8-(D-ribityl)lumazine <=> Riboflavin + 5-Amino-6-(1-D-ribitylamino)uracil (R00066, EC 2.5.1.9). Catalysed by riboflavin synthase: BT_1317.
Step 8: Riboflavin <=> FMN. ATP + Riboflavin <=> ADP + FMN (R00549, EC 2.7.1.26). Catalysed by riboflavin kinase / FMN adenylyltransferase: BT_2543.
Step 9: FMN <=> FAD. ATP + FMN <=> Diphosphate + FAD (R00161, EC 2.7.7.2). Catalysed by riboflavin kinase / FMN adenylyltransferase: BT_2543.

## Lysine biosynthesis, DAP aminotransferase pathway, aspartate => lysine (module M00527, complete in this genome)
Step 1: L-Aspartate <=> 4-Phospho-L-aspartate. ATP + L-Aspartate <=> ADP + 4-Phospho-L-aspartate (R00480, EC 2.7.2.4). Catalysed by aspartate kinase: BT_1375, BT_1901; bifunctional aspartokinase / homoserine dehydrogenase 1: BT_2403.
Step 2: 4-Phospho-L-aspartate <=> L-Aspartate 4-semialdehyde. L-Aspartate 4-semialdehyde + Orthophosphate + NADP+ <=> 4-Phospho-L-aspartate + NADPH + H+ (R02291, EC 1.2.1.11). Catalysed by aspartate-semialdehyde dehydrogenase: BT_3636.
Step 3: L-Aspartate 4-semialdehyde <=> (2S,4S)-4-Hydroxy-2,3,4,5-tetrahydrodipicolinate. L-Aspartate 4-semialdehyde + Pyruvate <=> (2S,4S)-4-Hydroxy-2,3,4,5-tetrahydrodipicolinate + H2O (R10147, EC 4.3.3.7). Catalysed by 4-hydroxy-tetrahydrodipicolinate synthase: BT_0895, BT_2814.
Step 4: (2S,4S)-4-Hydroxy-2,3,4,5-tetrahydrodipicolinate <=> 2,3,4,5-Tetrahydrodipicolinate. 2,3,4,5-Tetrahydrodipicolinate + NAD+ + H2O <=> (2S,4S)-4-Hydroxy-2,3,4,5-tetrahydrodipicolinate + NADH + H+ (R04198, EC 1.17.1.8). Catalysed by 4-hydroxy-tetrahydrodipicolinate reductase: BT_3320. Alternatively: 2,3,4,5-Tetrahydrodipicolinate + NADP+ + H2O <=> (2S,4S)-4-Hydroxy-2,3,4,5-tetrahydrodipicolinate + NADPH + H+ (R04199, EC 1.17.1.8). Catalysed by 4-hydroxy-tetrahydrodipicolinate reductase: BT_3320.
Step 5: 2,3,4,5-Tetrahydrodipicolinate <=> LL-2,6-Diaminoheptanedioate. LL-2,6-Diaminoheptanedioate + 2-Oxoglutarate <=> 2,3,4,5-Tetrahydrodipicolinate + L-Glutamate + H2O (R07613, EC 2.6.1.83). Catalysed by LL-diaminopimelate aminotransferase: BT_0547, BT_3935.
Step 6: LL-2,6-Diaminoheptanedioate <=> meso-2,6-Diaminoheptanedioate (R02735, EC 5.1.1.7). Catalysed by diaminopimelate epimerase: BT_0548.
Step 7: meso-2,6-Diaminoheptanedioate <=> L-Lysine. meso-2,6-Diaminoheptanedioate <=> L-Lysine + CO2 (R00451, EC 4.1.1.20). Catalysed by diaminopimelate decarboxylase: BT_1374.

## De novo pyrimidine biosynthesis, glutamine (+ PRPP) => UMP (module M00051, complete in this genome)
Step 1: L-Glutamine <=> Carbamoyl phosphate. 2 ATP + L-Glutamine + HCO3- + H2O <=> 2 ADP + Orthophosphate + L-Glutamate + Carbamoyl phosphate (R00575, EC 6.3.5.5). Catalysed by carbamoyl-phosphate synthase large subunit: BT_0557, BT_3866; carbamoyl-phosphate synthase small subunit: BT_0556.
Step 2: Carbamoyl phosphate <=> N-Carbamoyl-L-aspartate. Carbamoyl phosphate + L-Aspartate <=> Orthophosphate + N-Carbamoyl-L-aspartate (R01397, EC 2.1.3.2). Catalysed by aspartate carbamoyltransferase catalytic subunit: BT_0742; aspartate carbamoyltransferase regulatory subunit: BT_0741.
